1234_or_mb1_mdr_rdr_dp_mb2_lib_bz_fix (JorgeAEP/JorgeEspejel_MasterThesis): Cofactor and Prosthetic Group Biosynthesis
Organism: an organism or community that the file does not name
122 reactions and 122 genes.
The model file names no subsystems; reactions are grouped by the subsystem or pathway that their identifiers have in BiGG, VMH, KEGG or MetaCyc, so a group may be only a fragment of its pathway.

1. Acyl-carrier protein synthase, EC 2.7.8.7
   Apoprotein + Coenzyme A -> Acyl carrier protein + Adenosine 3',5'-bisphosphate  (cytosol)
   Genes: ECPGAH_00384 or ECPGAH_02388 or ECPGAH_00306
   MetaNetX MNXR95403

2. 4-amino-4-deoxychorismate synthase, EC 2.6.1.85
   Chorismate + L-Glutamine -> 4-amino-4-deoxychorismate + L-Glutamate  (cytosol)
   Genes: ECPGAH_02778
   Rhea 11672, 11673; KEGG R01716; MetaNetX MNXR95440

3. 4-aminobenzoate synthase, EC 4.1.3.38
   4-amino-4-deoxychorismate -> 4-Aminobenzoate + H+ + Pyruvate  (cytosol)
   Genes: ECPGAH_02778
   Rhea 16201, 16202; KEGG R05553; MetaNetX MNXR95436

4. Dihydropteroate synthase, EC 2.5.1.15
   4-Aminobenzoate + 6-hydroxymethyl-dihydropterin pyrophosphate -> Dihydropteroate + Diphosphate  (cytosol)
   Genes: ECPGAH_04080
   Rhea 19949, 19950; KEGG R03067; MetaNetX MNXR140085

5. Dihydrofolate synthase, EC 6.3.2.12, 6.3.2.17
   ATP + Dihydropteroate + L-Glutamate -> ADP + 7,8-Dihydrofolate + H+ + Phosphate  (cytosol)
   Genes: ECPGAH_01750
   Rhea 23584, 23585; KEGG R02237; MetaNetX MNXR140043

6. Dihydrofolate reductase, EC 1.5.1.3
   7,8-Dihydrofolate + H+ + Nicotinamide adenine dinucleotide phosphate - reduced <-> Nicotinamide adenine dinucleotide phosphate + 5,6,7,8-Tetrahydrofolate  (cytosol)
   Genes: ECPGAH_00517 or ECPGAH_03713 or ECPGAH_03769 or ECPGAH_04080
   Rhea 15009, 15010; KEGG R00939; MetaNetX MNXR97401

7. 1-deoxy-D-xylulose 5-phosphate synthase, EC 2.2.1.7
   Glyceraldehyde 3-phosphate + H+ + Pyruvate -> CO2 + 1-deoxy-D-xylulose 5-phosphate  (cytosol)
   Genes: ECPGAH_00775
   Rhea 12605, 12606; KEGG R05636; MetaNetX MNXR97831

8. 1-deoxy-D-xylulose reductoisomerase, EC 1.1.1.267
   1-deoxy-D-xylulose 5-phosphate + H+ + Nicotinamide adenine dinucleotide phosphate - reduced -> 2-C-methyl-D-erythritol 4-phosphate + Nicotinamide adenine dinucleotide phosphate  (cytosol)
   Genes: ECPGAH_02171
   Rhea 13717, 13718; KEGG R05688; MetaNetX MNXR97830

9. 2-C-methyl-D-erythritol 4-phosphate cytidylyltransferase, EC 2.7.7.60
   2-C-methyl-D-erythritol 4-phosphate + CTP + H+ -> 4-(cytidine 5'-diphospho)-2-C-methyl-D-erythritol + Diphosphate  (cytosol)
   Rhea 13429, 13430; KEGG R05633; MetaNetX MNXR96807

10. 4-(cytidine 5'-diphospho)-2-C-methyl-D-erythritol kinase, EC 2.7.1.148
   4-(cytidine 5'-diphospho)-2-C-methyl-D-erythritol + ATP -> 2-phospho-4-(cytidine 5'-diphospho)-2-C-methyl-D-erythritol + ADP + H+  (cytosol)
   Genes: ECPGAH_00828
   Rhea 18437, 18438; KEGG R05634; MetaNetX MNXR96558

11. 2-C-methyl-D-erythritol 2,4-cyclodiphosphate synthase, EC 4.6.1.12
   2-phospho-4-(cytidine 5'-diphospho)-2-C-methyl-D-erythritol -> 2-C-methyl-D-erythritol 2,4-cyclodiphosphate + CMP  (cytosol)
   Genes: ECPGAH_04188
   Rhea 23864, 23865; KEGG R05637; MetaNetX MNXR101424

12. 2C-methyl-D-erythritol 2,4 cyclodiphosphate dehydratase
   2-C-methyl-D-erythritol 2,4-cyclodiphosphate + Nicotinamide adenine dinucleotide - reduced -> 1-hydroxy-2-methyl-2-(E)-butenyl 4-diphosphate + H2O + Nicotinamide adenine dinucleotide  (cytosol)
   Genes: ECPGAH_01997
   MetaNetX MNXR101448

13. 1-hydroxy-2-methyl-2-(E)-butenyl 4-diphosphate reductase (dmpp), EC 1.17.1.2
   1-hydroxy-2-methyl-2-(E)-butenyl 4-diphosphate + H+ + Nicotinamide adenine dinucleotide - reduced -> Dimethylallyl diphosphate + H2O + Nicotinamide adenine dinucleotide  (cytosol)
   Genes: ECPGAH_00716 or ECPGAH_01542
   MetaNetX MNXR97524

14. Dimethylallyltranstransferase, EC 2.5.1.1
   Dimethylallyl diphosphate + Isopentenyl diphosphate -> Geranyl diphosphate + Diphosphate  (cytosol)
   Genes: ECPGAH_00826 or ECPGAH_02001
   Rhea 22408, 22409; KEGG R01658; MetaNetX MNXR97512

15. Geranyltranstransferase, EC 2.5.1.10
   Geranyl diphosphate + Isopentenyl diphosphate -> Farnesyl diphosphate + Diphosphate  (cytosol)
   Genes: ECPGAH_00826 or ECPGAH_02001
   Rhea 19361, 19362; KEGG R02003; MetaNetX MNXR99634

16. Heme O synthase, EC 2.5.1.-
   Farnesyl diphosphate + H2O + Protoheme -> Heme O C49H56FeN4O5 + Diphosphate  (cytosol)
   Genes: ECPGAH_00724
   Rhea 28070, 28071; KEGG R07411; MetaNetX MNXR100596

17. Octaprenyl pyrophosphate synthase, EC 2.5.1.90
   Farnesyl diphosphate + 5 Isopentenyl diphosphate -> All-trans-Octaprenyl diphosphate + 5 Diphosphate  (cytosol)
   Genes: ECPGAH_00826
   Rhea 27798, 27799; KEGG R09248; MetaNetX MNXR102153

18. Hydroxybenzoate octaprenyltransferase, EC 2.5.1.39
   4-Hydroxybenzoate + All-trans-Octaprenyl diphosphate -> 3-Octaprenyl-4-hydroxybenzoate + Diphosphate  (cytosol)
   Rhea 27782, 27783; KEGG R05615; MetaNetX MNXR100566

19. Octaprenyl-hydroxybenzoate decarboxylase, EC 4.1.1.98
   3-Octaprenyl-4-hydroxybenzoate + H+ -> 2-Octaprenylphenol + CO2  (cytosol)
   Genes: ECPGAH_02294 or ECPGAH_04642 or (ECPGAH_02294 and ECPGAH_04642)
   Rhea 27778, 27779; KEGG R04986; MetaNetX MNXR102201

20. 2-Octaprenylphenol hydroxylase
   2-Octaprenylphenol + 0.5 O2 -> 2-Octaprenyl-6-hydroxyphenol  (cytosol)
   Genes: ECPGAH_01265
   MetaNetX MNXR102203

21. 1-hydroxy-2-methyl-2-(E)-butenyl 4-diphosphate reductase (ipdp), EC 1.17.1.2
   1-hydroxy-2-methyl-2-(E)-butenyl 4-diphosphate + H+ + Nicotinamide adenine dinucleotide - reduced -> H2O + Isopentenyl diphosphate + Nicotinamide adenine dinucleotide  (cytosol)
   Genes: ECPGAH_00716 or ECPGAH_01542
   MetaNetX MNXR100874

22. Pyridoxine 5'-phosphate synthase
   1-deoxy-D-xylulose 5-phosphate + Nicotinamide adenine dinucleotide + O-Phospho-4-hydroxy-L-threonine -> CO2 + 2 H2O + H+ + Nicotinamide adenine dinucleotide - reduced + Pyridoxine 5'-phosphate + Phosphate  (cytosol)
   Genes: ECPGAH_00296 or ECPGAH_04568 or (ECPGAH_00296 and ECPGAH_03738) or (ECPGAH_03738 and ECPGAH_04568)
   MetaNetX MNXR102439

23. Pyridoxine 5'-phosphate oxidase, EC 1.4.3.5
   O2 + Pyridoxine 5'-phosphate -> Hydrogen peroxide + Pyridoxal 5'-phosphate  (cytosol)
   Genes: ECPGAH_00735
   Rhea 15149, 15150; KEGG R00278; MetaNetX MNXR102438

24. D-alanine transaminase
   D-Alanine + Pyridoxal 5'-phosphate -> Pyridoxamine 5'-phosphate + Pyruvate  (cytosol)
   Genes: ECPGAH_00228
   Rhea 28562, 28563; KEGG R01147; MetaNetX MNXR95697

25. Pyridoxamine 5'-phosphate oxidase, EC 1.4.3.5
   H2O + O2 + Pyridoxamine 5'-phosphate -> Hydrogen peroxide + Ammonium + Pyridoxal 5'-phosphate  (cytosol)
   Genes: ECPGAH_00735
   Rhea 15817, 15818; KEGG R00277; MetaNetX MNXR103355

26. Alanine transaminase
   L-Alanine + Pyridoxal 5'-phosphate -> Pyridoxamine 5'-phosphate + Pyruvate  (cytosol)
   Genes: ECPGAH_00228
   Rhea 30023, 30024; MetaNetX MNXR95699

27. Pyridoxal 5-phosphate synthase, EC 4.3.3.6
   Glyceraldehyde 3-phosphate + L-Glutamine + D-Ribulose 5-phosphate <-> L-Glutamate + H+ + 3 H2O + Phosphate + Pyridoxal 5'-phosphate  (cytosol)
   KEGG R07456; MetaNetX MNXR103369

28. Gamma-glutamylcysteine synthetase, EC 6.3.2.2
   ATP + L-Cysteine + L-Glutamate -> ADP + Gamma-L-Glutamyl-L-cysteine + H+ + Phosphate  (cytosol)
   Genes: ECPGAH_00938
   Rhea 13285, 13286; KEGG R00894; MetaNetX MNXR100074

29. Glutathione synthetase, EC 6.3.2.3
   ATP + Gamma-L-Glutamyl-L-cysteine + Glycine -> ADP + Reduced glutathione + H+ + Phosphate  (cytosol)
   Genes: ECPGAH_01281
   Rhea 13557, 13558; KEGG R00497; MetaNetX MNXR100450

30. Formaldehyde glutathione ligase (spontaneous), EC 4.4.1.22
   Formaldehyde + Reduced glutathione <-> Hydroxymethylglutathione  (cytosol)
   Genes: none (spontaneous)
   Rhea 22488, 22489; KEGG R06982; MetaNetX MNXR99239

31. Formaldehyde dehydrogenase, EC 1.1.1.284
   Hydroxymethylglutathione + Nicotinamide adenine dinucleotide <-> S-Formylglutathione + H+ + Nicotinamide adenine dinucleotide - reduced  (cytosol)
   Genes: ECPGAH_03896
   Rhea 19985, 19986; KEGG R06983; MetaNetX MNXR99237

32. S-Formylglutathione hydralase, EC 3.1.2.12
   S-Formylglutathione + H2O -> Formate + Reduced glutathione + H+  (cytosol)
   Genes: ECPGAH_03892
   Rhea 14961, 14962; KEGG R00527; MetaNetX MNXR104357

33. Glutathione oxidoreductase, EC 1.8.1.7
   Oxidized glutathione + H+ + Nicotinamide adenine dinucleotide phosphate - reduced <-> 2 Reduced glutathione + Nicotinamide adenine dinucleotide phosphate  (cytosol)
   Genes: ECPGAH_04107 or ECPGAH_04964 or (ECPGAH_00621 and ECPGAH_00894)
   Rhea 11740, 11741; KEGG R00115; MetaNetX MNXR100098

34. Glutamyl-tRNA synthetase, EC 6.1.1.17, 6.1.1.24
   ATP + L-Glutamate + TRNA (Glu) -> AMP + L-Glutamyl-tRNA(Glu) + Diphosphate  (cytosol)
   Genes: ECPGAH_02246 or ECPGAH_02630
   KEGG R05578; MetaNetX MNXR100295

35. Glutamyl-tRNA reductase, EC 1.2.1.70
   L-Glutamyl-tRNA(Glu) + H+ + Nicotinamide adenine dinucleotide phosphate - reduced -> L-Glutamate 1-semialdehyde + Nicotinamide adenine dinucleotide phosphate + TRNA (Glu)  (cytosol)
   KEGG R04109; MetaNetX MNXR100294

36. Glutamate-1-semialdehyde aminotransferase, EC 5.4.3.8
   L-Glutamate 1-semialdehyde <-> 5-Amino-4-oxopentanoate  (cytosol)
   Genes: ECPGAH_05192 or ECPGAH_05205
   Rhea 14265, 14266; KEGG R02272; MetaNetX MNXR99850

37. Porphobilinogen synthase, EC 4.2.1.24
   2 5-Amino-4-oxopentanoate -> 2 H2O + H+ + Porphobilinogen  (cytosol)
   Genes: ECPGAH_00235
   Rhea 24064, 24065; KEGG R00036; MetaNetX MNXR103095

38. O-Phospho-4-hydroxy-L-threonine:2-oxoglutarate aminotransferase, EC 2.6.1.52
   L-Glutamate + 2-Oxo-3-hydroxy-4-phosphobutanoate <-> 2-Oxoglutarate + O-Phospho-4-hydroxy-L-threonine  (cytosol)
   Rhea 16573, 16574; KEGG R05085; MetaNetX MNXR102169

39. 2-succinyl-5-enolpyruvyl-6-hydroxy-3-cyclohexene-1-carboxylate synthase, EC 2.2.1.9
   2-Oxoglutarate + H+ + Isochorismate -> 2-succinyl-5-enolpyruvyl-6-hydroxy-3-cyclohexene-1-carboxylate + CO2  (cytosol)
   Rhea 25593, 25594; KEGG R08165; MetaNetX MNXR104329

40. 2-succinyl-6-hydroxy-2,4-cyclohexadiene 1-carboxylate synthase, EC 4.2.99.20
   2-succinyl-5-enolpyruvyl-6-hydroxy-3-cyclohexene-1-carboxylate -> 2-Succinyl-6-hydroxy-2,4-cyclohexadiene-1-carboxylate + Pyruvate  (cytosol)
   Genes: ECPGAH_04827
   Rhea 25597, 25598; KEGG R08166; MetaNetX MNXR111742

41. O-succinylbenzoate-CoA synthase, EC 4.2.1.113
   2-Succinyl-6-hydroxy-2,4-cyclohexadiene-1-carboxylate -> H2O + O-Succinylbenzoate  (cytosol)
   Genes: ECPGAH_03478
   Rhea 10196, 10197; KEGG R04031; MetaNetX MNXR108605

42. O-succinylbenzoate-CoA ligase, EC 6.2.1.26
   ATP + Coenzyme A + O-Succinylbenzoate -> AMP + Diphosphate + O-Succinylbenzoyl-CoA  (cytosol)
   Genes: ECPGAH_01976
   Rhea 17009, 17010; KEGG R04030; MetaNetX MNXR104612

43. 1,4-dihydroxy-2-napthoyl-CoA synthase
   H+ + O-Succinylbenzoyl-CoA -> 1,4-dihydroxy-2-napthoyl-CoA + H2O  (cytosol)
   MetaNetX MNXR97412

44. 1,4-dihydroxy-2-napthoyl-CoA thioesterase
   1,4-dihydroxy-2-napthoyl-CoA + H2O -> Coenzyme A + 1,4-Dihydroxy-2-naphthoate + H+  (cytosol)
   Genes: ECPGAH_02853
   MetaNetX MNXR97413

45. 4-Hydroxy-L-threonine synthase, EC 4.2.3.1
   H2O + O-Phospho-4-hydroxy-L-threonine -> 4-Hydroxy-L-threonine + Phosphate  (cytosol)
   Genes: ECPGAH_00694
   Rhea 30659, 30660; KEGG R05086; MetaNetX MNXR95024

46. Thiazole phosphate synthesis
   ATP + L-Cysteine + 1-deoxy-D-xylulose 5-phosphate + L-Tyrosine -> 4-Hydroxy-benzyl alcohol + 4-Methyl-5-(2-phosphoethyl)-thiazole + L-Alanine + AMP + CO2 + H2O + H+ + Diphosphate  (cytosol)
   Genes: ECPGAH_02525 or ECPGAH_05227
   MetaNetX MNXR104858

47. Thiamine-phosphate diphosphorylase, EC 2.5.1.3
   2-Methyl-4-amino-5-hydroxymethylpyrimidine diphosphate + 4-Methyl-5-(2-phosphoethyl)-thiazole + H+ -> Diphosphate + Thiamin monophosphate  (cytosol)
   Genes: ECPGAH_02797 or ECPGAH_04732
   Rhea 22328, 22329; KEGG R03223; MetaNetX MNXR104908

48. Thiamine-phosphate kinase, EC 2.7.4.16
   ATP + Thiamin monophosphate -> ADP + Thiamine diphosphate  (cytosol)
   Rhea 15913, 15914; KEGG R00617; MetaNetX MNXR104907

49. Adenosyl cobinamide kinase, EC 2.7.1.156
   Adenosyl cobinamide + ATP -> Adenosyl cobinamide phosphate + ADP + H+  (cytosol)
   Genes: ECPGAH_03808
   KEGG R05221; MetaNetX MNXR95465

50. S-adenosylmethione:2-demthylmenaquinole methyltransferase (menaquinone 8), EC 2.1.1.163
   2-Demethylmenaquinol 8 + S-Adenosyl-L-methionine -> S-Adenosyl-L-homocysteine + H+ + Menaquinol 8  (cytosol)
   Genes: ECPGAH_01264 or ECPGAH_03474
   Rhea 30063, 30064; MetaNetX MNXR95819

51. S-adenosylmethione:2-demethylmenaquinone methyltransferase
   2-Demethylmenaquinone 8 + S-Adenosyl-L-methionine -> S-Adenosyl-L-homocysteine + H+ + Menaquinone 8  (cytosol)
   Genes: ECPGAH_01264 or ECPGAH_04726
   MetaNetX MNXR95823

52. 4-amino-2-methyl-5-phosphomethylpyrimidine synthetase
   5-amino-1-(5-phospho-D-ribosyl)imidazole + H2O + Nicotinamide adenine dinucleotide -> 4-Amino-2-methyl-5-phosphomethylpyrimidine + 2 Formate + 3 H+ + Nicotinamide adenine dinucleotide - reduced  (cytosol)
   Genes: ECPGAH_01883
   MetaNetX MNXR142626

53. Phosphomethylpyrimidine kinase, EC 2.7.4.7
   4-Amino-2-methyl-5-phosphomethylpyrimidine + ATP -> 2-Methyl-4-amino-5-hydroxymethylpyrimidine diphosphate + ADP  (cytosol)
   Genes: ECPGAH_02797 or ECPGAH_04731
   MetaNetX MNXR143305

54. L-aspartate oxidase, EC 1.5.99
   L-Aspartate + Fumarate -> H+ + Iminoaspartate + Succinate  (cytosol)
   Genes: ECPGAH_03424
   Rhea 30043, 30044; MetaNetX MNXR96093

55. Quinolinate synthase, EC 2.5.1.72
   Dihydroxyacetone phosphate + Iminoaspartate -> 2 H2O + Phosphate + Quinolinate  (cytosol)
   Genes: ECPGAH_03423
   Rhea 25888, 25889; KEGG R04292; MetaNetX MNXR103400

56. Nicotinate-nucleotide diphosphorylase (carboxylating), EC 2.4.2.19
   2 H+ + 5-Phospho-alpha-D-ribose 1-diphosphate + Quinolinate -> CO2 + Nicotinate D-ribonucleotide + Diphosphate  (cytosol)
   Genes: ECPGAH_03425
   Rhea 12733, 12734; KEGG R03348; MetaNetX MNXR101980

57. L-aspartate oxidase, EC 1.4.3.16
   L-Aspartate + O2 -> Hydrogen peroxide + H+ + Iminoaspartate  (cytosol)
   Genes: ECPGAH_03424
   Rhea 25876, 25877; KEGG R00481; MetaNetX MNXR96094

58. 3,4-Dihydroxy-2-butanone-4-phosphate synthase, EC 4.1.99.12
   D-Ribulose 5-phosphate -> 3,4-dihydroxy-2-butanone 4-phosphate + Formate + H+  (cytosol)
   Genes: ECPGAH_00743
   KEGG R07281; MetaNetX MNXR97178

59. Riboflavin synthase, EC 2.5.1.78, 2.5.1.9
   4-(1-D-Ribitylamino)-5-aminouracil + 3,4-dihydroxy-2-butanone 4-phosphate -> 6,7-Dimethyl-8-(1-D-ribityl)lumazine + 2 H2O + Phosphate  (cytosol)
   Genes: ECPGAH_00223 or ECPGAH_00225 or ECPGAH_00942
   KEGG R04457; MetaNetX MNXR97501

60. Riboflavin synthase, EC 2.5.1.9
   2 6,7-Dimethyl-8-(1-D-ribityl)lumazine -> 4-(1-D-Ribitylamino)-5-aminouracil + Riboflavin  (cytosol)
   Genes: ECPGAH_00223 or ECPGAH_00225 or ECPGAH_00942
   Rhea 20772, 20773; KEGG R00066; MetaNetX MNXR103430

61. Riboflavin kinase, EC 2.7.1.26
   ATP + Riboflavin -> H+ + ADP + FMN  (cytosol)
   Genes: ECPGAH_00866
   Rhea 14357, 14358; KEGG R00549; MetaNetX MNXR103429

62. FMN adenylyltransferase, EC 2.7.7.2
   ATP + FMN + H+ -> Flavin adenine dinucleotide oxidized + Diphosphate  (cytosol)
   Genes: ECPGAH_00866 or ECPGAH_04395
   Rhea 17237, 17238; KEGG R00161; MetaNetX MNXR95501

63. FMN reductase, EC 1.5.1.-, 1.5.1.36, 1.5.1.39, 1.5.1.41, 1.5.1.42
   FMN + H+ + Nicotinamide adenine dinucleotide - reduced -> Reduced FMN + Nicotinamide adenine dinucleotide  (cytosol)
   Genes: ECPGAH_03782
   Rhea 21620, 21621; KEGG R05705; MetaNetX MNXR99607

64. FMN reductase, EC 1.5.1.-, 1.5.1.38, 1.5.1.39
   FMN + H+ + Nicotinamide adenine dinucleotide phosphate - reduced -> Reduced FMN + Nicotinamide adenine dinucleotide phosphate  (cytosol)
   Genes: ECPGAH_04776
   Rhea 21624, 21625; KEGG R05706; MetaNetX MNXR99597

65. 2,3-dihydroxybenzoylserine hydrolase
   2,3-dihydroxybenzoylserine + H2O -> 2,3-Dihydroxybenzoate + L-Serine  (cytosol)
   MetaNetX MNXR97370

66. 2,3-dihydro-2,3-dihydroxybenzoate dehydrogenase, EC 1.3.1.28
   2,3-Dihydro-2,3-dihydroxybenzoate + Nicotinamide adenine dinucleotide <-> 2,3-Dihydroxybenzoate + H+ + Nicotinamide adenine dinucleotide - reduced  (cytosol)
   Genes: ECPGAH_00307 or ECPGAH_04671 or ECPGAH_05414
   Rhea 23824, 23825; KEGG R01505; MetaNetX MNXR97368

67. 2,3-dihydroxybenzoate adenylate synthase, EC 2.7.7.58
   2,3-Dihydroxybenzoate + ATP + H+ -> (2,3-Dihydroxybenzoyl)adenylate + Diphosphate  (cytosol)
   Rhea 20229, 20230; KEGG R01504; MetaNetX MNXR97369

68. Enterochelin synthase
   3 (2,3-Dihydroxybenzoyl)adenylate + 3 L-seryl-AMP -> 6 AMP + Enterochelin + 9 H+  (cytosol)
   Rhea 28566, 28567; MetaNetX MNXR97933

69. (L-seryl)adenylate synthase
   ATP + H+ + L-Serine <-> Diphosphate + L-seryl-AMP  (cytosol)
   Genes: ECPGAH_02876
   Rhea 28570, 28571; MetaNetX MNXR104332

70. Dihydromonapterin reductase
   Dihydromonapterin + H+ + Nicotinamide adenine dinucleotide phosphate - reduced -> Nicotinamide adenine dinucleotide phosphate + Tetrahydromonapterin  (cytosol)
   MetaNetX MNXR97405

71. 1-Deoxy-D-xylulose kinase, EC 2.7.1
   ATP + 1-deoxy-D-xylulose -> ADP + 1-deoxy-D-xylulose 5-phosphate + H+  (cytosol)
   Genes: ECPGAH_02641
   Rhea 27990, 27991; MetaNetX MNXR97832

72. Erythrose 4-phosphate dehydrogenase, EC 1.2.1.72
   D-Erythrose 4-phosphate + H2O + Nicotinamide adenine dinucleotide <-> 4-Phospho-D-erythronate + 2 H+ + Nicotinamide adenine dinucleotide - reduced  (cytosol)
   Genes: ECPGAH_02820
   Rhea 12056, 12057; KEGG R01825; MetaNetX MNXR97842

73. Erythronate 4-phosphate (4per) dehydrogenase, EC 1.1.1.290
   4-Phospho-D-erythronate + Nicotinamide adenine dinucleotide <-> H+ + Nicotinamide adenine dinucleotide - reduced + 2-Oxo-3-hydroxy-4-phosphobutanoate  (cytosol)
   Rhea 18829, 18830; KEGG R04210; MetaNetX MNXR102495

74. GDP diphosphokinase, EC 2.7.6.5
   ATP + GDP -> AMP + H+ + Guanosine 3',5'-bis(diphosphate)  (cytosol)
   Genes: ECPGAH_00389 or ECPGAH_04761
   Rhea 28098, 28099; MetaNetX MNXR100088

75. Guanosine-3',5'-bis(diphosphate) 3'-diphosphatase, EC 3.1.7.2
   H2O + Guanosine 3',5'-bis(diphosphate) -> GDP + Diphosphate  (cytosol)
   Genes: ECPGAH_00389 or ECPGAH_04761
   Rhea 14253, 14254; KEGG R00336; MetaNetX MNXR103109

76. Glutathione hydralase (periplasmic), EC 3.4.19.13
   Reduced glutathione + H2O -> Cys Gly + L-Glutamate  (periplasm)
   Genes: ECPGAH_00178 or ECPGAH_05028
   Rhea 28807, 28808; KEGG R00494; MetaNetX MNXR100136

77. GTP cyclohydrolase I, EC 3.5.4.16
   GTP + H2O -> 2-Amino-4-hydroxy-6-(erythro-1,2,3-trihydroxypropyl)dihydropteridine triphosphate + Formate + H+  (cytosol)
   Genes: ECPGAH_03925
   Rhea 17473, 17474; KEGG R00424; MetaNetX MNXR100453

78. Dihydroneopterin triphosphate pyrophosphatase, EC 3.6.1.67
   2-Amino-4-hydroxy-6-(erythro-1,2,3-trihydroxypropyl)dihydropteridine triphosphate + H2O -> Dihydroneopterin monophosphate + H+ + Diphosphate  (cytosol)
   Genes: ECPGAH_00358 or ECPGAH_00899 or ECPGAH_01669 or ECPGAH_01815 or ECPGAH_03221 or ECPGAH_04350
   Rhea 25302, 25303; KEGG R04638; MetaNetX MNXR97680

79. Dihydroneopterin monophosphate dephosphorylase, EC 3.6.1.-
   Dihydroneopterin monophosphate + H2O -> Dihydroneopterin + Phosphate  (cytosol)
   Genes: ECPGAH_00358 or ECPGAH_01669 or ECPGAH_01815 or ECPGAH_02739 or ECPGAH_03221 or ECPGAH_04350
   Rhea 25306, 25307; KEGG R04621; MetaNetX MNXR126238

80. Dihydroneopterin aldolase reversible, EC 4.1.2.25
   Dihydroneopterin <-> 6-hydroxymethyl dihydropterin + Glycolaldehyde  (cytosol)
   Genes: ECPGAH_04079
   Rhea 10540, 10541; KEGG R03504; MetaNetX MNXR125603

81. 6-hydroxymethyl-dihydropterin pyrophosphokinase, EC 2.7.6.3
   6-hydroxymethyl dihydropterin + ATP -> 6-hydroxymethyl-dihydropterin pyrophosphate + AMP + H+  (cytosol)
   Genes: ECPGAH_04078
   Rhea 11412, 11413; KEGG R03503; MetaNetX MNXR100694

82. GTP cyclohydrolase II (25drapp), EC 3.5.4.25
   GTP + 3 H2O -> 2,5-Diamino-6-(ribosylamino)-4-(3H)-pyrimidinone 5'-phosphate + Formate + 2 H+ + Diphosphate  (cytosol)
   Genes: ECPGAH_00743
   Rhea 23704, 23705; KEGG R00425; MetaNetX MNXR100455

83. Diaminohydroxyphosphoribosylaminopryrimidine deaminase (25drapp), EC 3.5.4.26
   2,5-Diamino-6-(ribosylamino)-4-(3H)-pyrimidinone 5'-phosphate + H2O + H+ -> 5-Amino-6-(5'-phosphoribosylamino)uracil + Ammonium  (cytosol)
   Genes: ECPGAH_00226 or ECPGAH_00517
   Rhea 21868, 21869; KEGG R03459; MetaNetX MNXR97435

84. 5-amino-6-(5-phosphoribosylamino)uracil reductase, EC 1.1.1.193
   5-Amino-6-(5'-phosphoribosylamino)uracil + H+ + Nicotinamide adenine dinucleotide phosphate - reduced -> 5-Amino-6-(5'-phosphoribitylamino)uracil + Nicotinamide adenine dinucleotide phosphate  (cytosol)
   Genes: ECPGAH_00226 or ECPGAH_00517
   Rhea 17845, 17846; KEGG R03458; MetaNetX MNXR95898

85. Pyrimidine phosphatase, EC 3.1.3.-, 3.1.3.104
   5-Amino-6-(5'-phosphoribitylamino)uracil + H2O -> 4-(1-D-Ribitylamino)-5-aminouracil + Phosphate  (cytosol)
   Genes: ECPGAH_00942
   Rhea 25197, 25198; KEGG R07280; MetaNetX MNXR96145

86. GTP diphosphokinase, EC 2.7.6.5
   ATP + GTP -> AMP + Guanosine 3'-diphosphate 5'-triphosphate + H+  (cytosol)
   Genes: ECPGAH_00389
   Rhea 22088, 22089; KEGG R00429; MetaNetX MNXR100457

87. Guanosine 3'-diphosphate 5'-triphosphate 3'-diphosphatase, EC 3.1.7.2
   Guanosine 3'-diphosphate 5'-triphosphate + H2O -> GTP + Diphosphate  (cytosol)
   Genes: ECPGAH_00389 or ECPGAH_04761
   Rhea 33055, 33056; MetaNetX MNXR100094

88. Hydroxyethylthiazole kinase, EC 2.7.1.50
   4-Methyl-5-(2-hydroxyethyl)-thiazole + ATP -> 4-Methyl-5-(2-phosphoethyl)-thiazole + ADP + H+  (cytosol)
   Genes: ECPGAH_02525 or ECPGAH_04733
   Rhea 24212, 24213; KEGG R04448; MetaNetX MNXR100611

89. Hydroxymethylpyrimidine kinase (ATP), EC 2.7.1.49
   4-Amino-5-hydroxymethyl-2-methylpyrimidine + ATP -> 4-Amino-2-methyl-5-phosphomethylpyrimidine + ADP + H+  (cytosol)
   Genes: ECPGAH_01796 or ECPGAH_02797 or ECPGAH_04731
   MetaNetX MNXR143164

90. Isochorismate synthase, EC 5.4.4.2
   Chorismate <-> Isochorismate  (cytosol)
   Rhea 18985, 18986; KEGG R01717; MetaNetX MNXR100784

91. Isochorismatase, EC 3.3.2.1
   H2O + Isochorismate -> 2,3-Dihydro-2,3-dihydroxybenzoate + Pyruvate  (cytosol)
   Genes: ECPGAH_02909 or ECPGAH_04756
   Rhea 11112, 11113; KEGG R03037; MetaNetX MNXR100785

92. 3-methyl-2-oxobutanoate hydroxymethyltransferase, EC 2.1.2.11
   3-Methyl-2-oxobutanoate + H2O + 5,10-Methylenetetrahydrofolate -> 2-Dehydropantoate + 5,6,7,8-Tetrahydrofolate  (cytosol)
   Genes: ECPGAH_05462 or ECPGAH_05694
   Rhea 11824, 11825; KEGG R01226; MetaNetX MNXR101702

93. 2-dehydropantoate 2-reductase, EC 1.1.1.169
   2-Dehydropantoate + H+ + Nicotinamide adenine dinucleotide phosphate - reduced -> Nicotinamide adenine dinucleotide phosphate + (R)-Pantoate  (cytosol)
   Genes: ECPGAH_03747 or ECPGAH_04410
   Rhea 16233, 16234; KEGG R02472; MetaNetX MNXR97779

94. Pantothenate synthase, EC 6.3.2.1
   Beta-Alanine + ATP + (R)-Pantoate -> AMP + H+ + (R)-Pantothenate + Diphosphate  (cytosol)
   Genes: ECPGAH_05463
   Rhea 10912, 10913; KEGG R02473; MetaNetX MNXR102345

95. Pantothenate kinase, EC 2.7.1.33
   ATP + (R)-Pantothenate -> D-4'-Phosphopantothenate + ADP + H+  (cytosol)
   Genes: ECPGAH_01734
   Rhea 16373, 16374; KEGG R03018; MetaNetX MNXR103050

96. Phosphopantothenate-cysteine ligase, EC 6.3.2.5
   D-4'-Phosphopantothenate + CTP + L-Cysteine -> N-((R)-4-Phosphopantothenoyl)-L-cysteine + CMP + H+ + Diphosphate  (cytosol)
   Genes: ECPGAH_01270
   Rhea 19397, 19398; KEGG R04231; MetaNetX MNXR103119

97. Phosphopantothenoylcysteine decarboxylase, EC 4.1.1.36
   N-((R)-4-Phosphopantothenoyl)-L-cysteine + H+ -> CO2 + Pantetheine 4'-phosphate  (cytosol)
   Genes: ECPGAH_01270
   Rhea 16793, 16794; KEGG R03269; MetaNetX MNXR103098

98. Pantetheine-phosphate adenylyltransferase, EC 2.7.7.3
   ATP + H+ + Pantetheine 4'-phosphate -> Dephospho-CoA + Diphosphate  (cytosol)
   Genes: ECPGAH_03984
   Rhea 19801, 19802; KEGG R03035; MetaNetX MNXR95892

99. Dephospho-CoA kinase, EC 2.7.1.24
   ATP + Dephospho-CoA -> ADP + Coenzyme A + H+  (cytosol)
   Genes: ECPGAH_01769
   Rhea 18245, 18246; KEGG R00130; MetaNetX MNXR97762

100. NAD diphosphatase, EC 3.6.1.22, 3.6.1.9
   H2O + Nicotinamide adenine dinucleotide -> AMP + 2 H+ + NMN  (cytosol)
   Genes: ECPGAH_01513 or ECPGAH_03665
   Rhea 11800, 11801; KEGG R00103; MetaNetX MNXR101861

101. Nicotinamide-nucleotide adenylyltransferase, EC 2.7.7.1, 2.7.7.18
   ATP + H+ + NMN -> Nicotinamide adenine dinucleotide + Diphosphate  (cytosol)
   Genes: ECPGAH_00358 or ECPGAH_01821
   Rhea 21360, 21361; KEGG R00137; MetaNetX MNXR95841

102. Nicotinamide-nucleotide amidase, EC 3.5.1.42
   H2O + NMN -> Ammonium + Nicotinate D-ribonucleotide  (cytosol)
   Genes: ECPGAH_04189
   Rhea 12400, 12401; KEGG R02322; MetaNetX MNXR101969

103. NMN nucleosidase, EC 3.2.2.14
   H2O + NMN -> H+ + Nicotinamide + Alpha-D-Ribose 5-phosphate  (cytosol)
   Genes: ECPGAH_01209
   MetaNetX MNXR101971

104. Nicotinamidase, EC 3.5.1.19
   H2O + Nicotinamide -> Nicotinate + Ammonium  (cytosol)
   Genes: ECPGAH_01122 or ECPGAH_02525 or ECPGAH_03681 or ECPGAH_04756
   Rhea 14545, 14546; KEGG R01268; MetaNetX MNXR101977

105. Nicotinic acid mononucleotide pyrophosphorylase, EC 6.3.4.21
   ATP + H2O + Nicotinate + 5-Phospho-alpha-D-ribose 1-diphosphate -> ADP + Nicotinate D-ribonucleotide + Phosphate + Diphosphate  (cytosol)
   Genes: ECPGAH_01438
   Rhea 36163, 36164; KEGG R01724; MetaNetX MNXR101909

106. NAD kinase, EC 2.7.1.23
   ATP + Nicotinamide adenine dinucleotide -> ADP + H+ + Nicotinamide adenine dinucleotide phosphate  (cytosol)
   Genes: ECPGAH_00074
   Rhea 18629, 18630; KEGG R00104; MetaNetX MNXR101882

107. NAD nucleosidase, EC 3.2.2.5, 3.2.2.6, 3.5.1.-
   H2O + Nicotinamide adenine dinucleotide -> ADPribose + H+ + Nicotinamide  (cytosol)
   Rhea 16301, 16302; KEGG R00102; MetaNetX MNXR101888

108. NAD synthase (nh3), EC 6.3.1.5, 6.3.5.1
   ATP + Deamino-NAD+ + Ammonium -> AMP + H+ + Nicotinamide adenine dinucleotide + Diphosphate  (cytosol)
   Genes: ECPGAH_01167 or ECPGAH_04102
   Rhea 21188, 21189; KEGG R00189; MetaNetX MNXR101897

109. Pyridoxamine kinase, EC 2.7.1.35
   ATP + Pyridoxamine -> ADP + H+ + Pyridoxamine 5'-phosphate  (cytosol)
   Genes: ECPGAH_01796
   Rhea 25104, 25105; KEGG R02493; MetaNetX MNXR103357

110. Pyridoxal kinase, EC 2.7.1.35
   ATP + Pyridoxal -> ADP + H+ + Pyridoxal 5'-phosphate  (cytosol)
   Genes: ECPGAH_01796
   Rhea 10224, 10225; KEGG R00174; MetaNetX MNXR103361

111. Pyridoxine kinase, EC 2.7.1.35
   ATP + Pyridoxine -> ADP + H+ + Pyridoxine 5'-phosphate  (cytosol)
   Genes: ECPGAH_01796
   Rhea 25108, 25109; KEGG R01909; MetaNetX MNXR103362

112. L threonine phosphate decarboxylase, EC 4.1.1.81
   H+ + L-Threonine O-3-phosphate -> D-1-Aminopropan-2-ol O-phosphate + CO2  (cytosol)
   Rhea 11492, 11493; KEGG R06530; MetaNetX MNXR104843

113. Uroporphyrinogen-III synthase, EC 4.2.1.75
   Hydroxymethylbilane -> H2O + Uroporphyrinogen III  (cytosol)
   Genes: ECPGAH_01850
   Rhea 18965, 18966; KEGG R03165; MetaNetX MNXR105139

114. Uroporphyrinogen methyltransferase, EC 2.1.1.107
   2 S-Adenosyl-L-methionine + Uroporphyrinogen III -> 2 S-Adenosyl-L-homocysteine + Dihydrosirohydrochlorin + H+  (cytosol)
   Genes: ECPGAH_01850 or ECPGAH_02423 or ECPGAH_04173
   Rhea 32459, 32460; KEGG R03194; MetaNetX MNXR105137

115. Sirohydrochlorin dehydrogenase (NAD), EC 1.3.1.76
   Dihydrosirohydrochlorin + Nicotinamide adenine dinucleotide -> H+ + Nicotinamide adenine dinucleotide - reduced + Sirohydrochlorin  (cytosol)
   Genes: ECPGAH_01850 or ECPGAH_02423 or ECPGAH_04173
   Rhea 15613, 15614; KEGG R03947; MetaNetX MNXR104373

116. Sirohydrochlorin ferrochelatase, EC 4.99.1.4
   Fe2+ + Sirohydrochlorin -> 3 H+ + Siroheme  (cytosol)
   Genes: ECPGAH_01850 or ECPGAH_02423 or ECPGAH_04173
   Rhea 24360, 24361; KEGG R02864; MetaNetX MNXR104375

117. Uroporphyrinogen decarboxylase (uroporphyrinogen III), EC 4.1.1.37
   4 H+ + Uroporphyrinogen III -> 4 CO2 + Coproporphyrinogen III  (cytosol)
   Genes: ECPGAH_01773
   Rhea 19865, 19866; KEGG R03197; MetaNetX MNXR105140

118. Coproporphyrinogen oxidase (O2 required), EC 1.3.3.3
   Coproporphyrinogen III + 2 H+ + O2 -> 2 CO2 + 2 H2O + Protoporphyrinogen IX  (cytosol)
   Genes: ECPGAH_02280 or ECPGAH_03236
   Rhea 18257, 18258; KEGG R03220; MetaNetX MNXR96880

119. Protoporphyrinogen oxidase (aerobic), EC 1.3.3.4
   1.5 O2 + Protoporphyrinogen IX -> 3 H2O + Protoporphyrin  (cytosol)
   Genes: ECPGAH_00873 or ECPGAH_01774 or ECPGAH_02113
   MetaNetX MNXR103128

120. Ferrochelatase, EC 4.99.1.1
   Fe2+ + Protoporphyrin -> 2 H+ + Protoheme  (cytosol)
   Genes: ECPGAH_02772
   Rhea 22584, 22585; KEGG R00310; MetaNetX MNXR99471

121. Oxygen Independent coproporphyrinogen-III oxidase, EC 1.3.98.3, 1.3.99.22
   2 S-Adenosyl-L-methionine + Coproporphyrinogen III -> 2 CO2 + 2 5'-Deoxyadenosine + 2 L-Methionine + Protoporphyrinogen IX  (cytosol)
   Genes: ECPGAH_01257 or ECPGAH_02280
   Rhea 15425, 15426; KEGG R06895; MetaNetX MNXR96881

122. 5'-deoxyadenosine nuclosidase
   5'-Deoxyadenosine + H2O -> 5'-deoxyribose + Adenine  (cytosol)
   Rhea 29859, 29860; MetaNetX MNXR95069

Genes: ECPGAH_00694, ECPGAH_00384, ECPGAH_02388, ECPGAH_00306, ECPGAH_02778, ECPGAH_03808, ECPGAH_00228, ECPGAH_01264, ECPGAH_03474, ECPGAH_04726, ECPGAH_01883, ECPGAH_00226, ECPGAH_00517, ECPGAH_03424, ECPGAH_00828, ECPGAH_02280, ECPGAH_03236, ECPGAH_01257, ECPGAH_00743, ECPGAH_00307, ECPGAH_04671, ECPGAH_05414, ECPGAH_03713, ECPGAH_03769, ECPGAH_04080, ECPGAH_01750, ECPGAH_02853, ECPGAH_04079, ECPGAH_00826, ECPGAH_02001, ECPGAH_00716, ECPGAH_01542, ECPGAH_00358, ECPGAH_01669, ECPGAH_01815, ECPGAH_02739, ECPGAH_03221, ECPGAH_04350, ECPGAH_00899, ECPGAH_01769, ECPGAH_03747, ECPGAH_04410, ECPGAH_02171, ECPGAH_00775, ECPGAH_02641, ECPGAH_02820, ECPGAH_03896, ECPGAH_02772, ECPGAH_00866, ECPGAH_04395, ECPGAH_03782, ECPGAH_04776, ECPGAH_05192, ECPGAH_05205, ECPGAH_00389, ECPGAH_04761, ECPGAH_00938, ECPGAH_02246, ECPGAH_02630, ECPGAH_04107, ECPGAH_04964, ECPGAH_00621, ECPGAH_00894, ECPGAH_00178, ECPGAH_05028, ECPGAH_01281, ECPGAH_03925, ECPGAH_00724, ECPGAH_02525, ECPGAH_04733, ECPGAH_01796, ECPGAH_02797, ECPGAH_04731, ECPGAH_04078, ECPGAH_02909, ECPGAH_04756, ECPGAH_01997, ECPGAH_04188, ECPGAH_05462, ECPGAH_05694, ECPGAH_01513, ECPGAH_03665, ECPGAH_00074, ECPGAH_01167, ECPGAH_04102, ECPGAH_01438, ECPGAH_01821, ECPGAH_04189, ECPGAH_01209, ECPGAH_01122, ECPGAH_03681, ECPGAH_03425, ECPGAH_02294, ECPGAH_04642, ECPGAH_01265, ECPGAH_05463, ECPGAH_00735, ECPGAH_00296, ECPGAH_04568, ECPGAH_03738, ECPGAH_00942, ECPGAH_01734, ECPGAH_00235, ECPGAH_01270, ECPGAH_00873, ECPGAH_01774, ECPGAH_02113, ECPGAH_03984, ECPGAH_03423, ECPGAH_00223, ECPGAH_00225, ECPGAH_02876, ECPGAH_03892, ECPGAH_04827, ECPGAH_01850, ECPGAH_02423, ECPGAH_04173, ECPGAH_01976, ECPGAH_03478, ECPGAH_05227, ECPGAH_04732, ECPGAH_01773